One subsystem of AGORA2 Streptococcus agalactiae STIR CD 21, a genome-scale metabolic model of Streptococcus agalactiae STIR CD 21, version 2.01: 120 reactions and 9 genes.

1. 10-methyl-undecanoyl-ACPmalonyl-[acyl-carrier-protein] C-acyltransferase (decarboxylating), EC 2.3.1.41
   10-methyl-undecanoyl-ACP + H+ + Malonyl-[acyl-carrier protein] -> 12-methyl-3-oxo-tridecanoyl-ACP + acyl carrier protein + CO2  (cytosol)
   Genes: (SAG0125_RS121050 or SAG0125_RS118250) and SAG0125_RS118275

2. 12-methyl-3-oxo-tridecanoyl-ACPNADP+ oxidoreductase, EC 1.1.1.100
   12-methyl-3-oxo-tridecanoyl-ACP + H+ + NADPH <-> 12-methyl-3-hydroxy-tridecanoyl-ACP + NADP+  (cytosol)
   Genes: SAG0125_RS121085 or SAG0125_RS118255

3. 12-methyl-tridecanoyl-ACPmalonyl-[acyl-carrier-protein] C-acyltransferase (decarboxylating), EC 2.3.1.41
   12-methyl-tridecanoyl-ACP + H+ + Malonyl-[acyl-carrier protein] -> 14-methyl-3-oxo-pentadecanoyl-ACP + acyl carrier protein + CO2  (cytosol)
   Genes: (SAG0125_RS118250 or SAG0125_RS121050) and SAG0125_RS118275

4. 14-methyl-3-oxo-pentadecanoyl-ACPNADP+ oxidoreductase, EC 1.1.1.100
   14-methyl-3-oxo-pentadecanoyl-ACP + H+ + NADPH <-> 14-methyl-3-hydroxy-pentadecanoyl-ACP + NADP+  (cytosol)
   Genes: SAG0125_RS118255 or SAG0125_RS121085

5. 2-methylpropionyl-ACPmalonyl-[acyl-carrier-protein] C-acyltransferase (decarboxylating), EC 2.3.1.41
   2-methylpropionyl-ACP,isobutyryl-ACP + H+ + Malonyl-[acyl-carrier protein] -> 4-methyl-3-oxo-pentanoyl-ACP + acyl carrier protein + CO2  (cytosol)
   Genes: SAG0125_RS118275 and (SAG0125_RS121050 or SAG0125_RS118250)

6. 4-methyl-3-oxo-pentanoyl-ACPNADP+ oxidoreductase, EC 1.1.1.100
   4-methyl-3-oxo-pentanoyl-ACP + H+ + NADPH <-> 4-methyl-3-hydroxy-pentanoyl-ACP + NADP+  (cytosol)
   Genes: SAG0125_RS118255 or SAG0125_RS121085

7. 3-methylbutanoyl-ACPmalonyl-[acyl-carrier-protein] C-acyltransferase (decarboxylating), EC 2.3.1.41
   3-methylbutanoyl-ACP,isovaleryl-ACP + H+ + Malonyl-[acyl-carrier protein] -> 5-methyl-3-oxo-hexanoyl-ACP + acyl carrier protein + CO2  (cytosol)
   Genes: SAG0125_RS118275 and (SAG0125_RS118250 or SAG0125_RS121050)

8. 5-methyl-3-oxo-hexanoyl-ACPNADP+ oxidoreductase, EC 1.1.1.100
   5-methyl-3-oxo-hexanoyl-ACP + H+ + NADPH <-> 5-methyl-3-hydroxy-hexanoyl-ACP + NADP+  (cytosol)
   Genes: SAG0125_RS118255 or SAG0125_RS121085

9. 5-methyl-3-hydroxy-hexanoyl-ACP hydro-lyase, EC 4.2.1.59
   5-methyl-3-hydroxy-hexanoyl-ACP -> 5-methyl-trans-hex-2-enoyl-ACP + H2O  (cytosol)

10. 5mthex2eACP[c][e]:nad[c]P+ oxidoreductase (A-specific), EC 1.3.1.10
   5-methyl-trans-hex-2-enoyl-ACP + H+ + NADPH -> 5-methyl-hexanoyl-ACP + NADP+  (cytosol)

11. 5-methyl-hexanoyl-ACPmalonyl-[acyl-carrier-protein] C-acyltransferase (decarboxylating), EC 2.3.1.41
   5-methyl-hexanoyl-ACP + H+ + Malonyl-[acyl-carrier protein] -> 7-methyl-3-oxo-octanoyl-ACP + acyl carrier protein + CO2  (cytosol)
   Genes: SAG0125_RS118275 and (SAG0125_RS121050 or SAG0125_RS118250)

12. 7-methyl-3-oxo-octanoyl-ACPNADP+ oxidoreductase, EC 1.1.1.100
   7-methyl-3-oxo-octanoyl-ACP + H+ + NADPH <-> 7-methyl-3-hydroxy-octanoyl-ACP + NADP+  (cytosol)
   Genes: SAG0125_RS121085 or SAG0125_RS118255

13. 7-methyl-3-hydroxy-octanoyl-ACP hydro-lyase, EC 4.2.1.59
   7-methyl-3-hydroxy-octanoyl-ACP -> 7-methyl-trans-oct-2-enoyl-ACP + H2O  (cytosol)

14. 7mtoct2eACP[c][e]:nad[c]P+ oxidoreductase (A-specific), EC 1.3.1.10
   7-methyl-trans-oct-2-enoyl-ACP + H+ + NADPH -> 7-methyl-octanoyl-ACP + NADP+  (cytosol)

15. 7-methyl-octanoyl-ACPmalonyl-[acyl-carrier-protein] C-acyltransferase (decarboxylating), EC 2.3.1.41
   7-methyl-octanoyl-ACP + H+ + Malonyl-[acyl-carrier protein] -> 9-methyl-3-oxo-decanoyl-ACP + acyl carrier protein + CO2  (cytosol)
   Genes: SAG0125_RS118275 and (SAG0125_RS118250 or SAG0125_RS121050)

16. 9-methyl-3-oxo-decanoyl-ACPNADP+ oxidoreductase, EC 1.1.1.100
   9-methyl-3-oxo-decanoyl-ACP + H+ + NADPH <-> 9-methyl-3-hydroxy-decanoyl-ACP + NADP+  (cytosol)
   Genes: SAG0125_RS121085 or SAG0125_RS118255

17. 9-methyl-3-hydroxy-decanoyl-ACP hydro-lyase, EC 4.2.1.59
   9-methyl-3-hydroxy-decanoyl-ACP -> 9-methyl-trans-dec-2-enoyl-ACP + H2O  (cytosol)

18. 9-methyl-trans-dec-2-enoyl-ACPNAD+ oxidoreductase (A-specific), EC 1.3.1.9
   9-methyl-trans-dec-2-enoyl-ACP + H+ + NADH -> 9-methyl-decanoyl-ACP + NAD+  (cytosol)

19. 9-methyl-decanoyl-ACPmalonyl-[acyl-carrier-protein] C-acyltransferase (decarboxylating), EC 2.3.1.41
   9-methyl-decanoyl-ACP + H+ + Malonyl-[acyl-carrier protein] -> 11-methyl-3-oxo-dodecanoyl-ACP + acyl carrier protein + CO2  (cytosol)
   Genes: SAG0125_RS118275 and (SAG0125_RS118250 or SAG0125_RS121050)

20. 11-methyl-3-oxo-dodecanoyl-ACPNADP+ oxidoreductase, EC 1.1.1.100
   11-methyl-3-oxo-dodecanoyl-ACP + H+ + NADPH <-> 11-methyl-3-hydroxy-dodecanoyl-ACP + NADP+  (cytosol)
   Genes: SAG0125_RS121085 or SAG0125_RS118255

21. 11-methyl-3-hydroxy-dodecanoyl-ACP hydro-lyase, EC 4.2.1.59
   11-methyl-3-hydroxy-dodecanoyl-ACP -> 11-methyl-trans-dodec-2-enoyl-ACP + H2O  (cytosol)

22. 11-methyl-trans-dodec-2-enoyl-ACPNAD+ oxidoreductase (A-specific), EC 1.3.1.9
   11-methyl-trans-dodec-2-enoyl-ACP + H+ + NADH -> 11-methyl-dodecanoyl-ACP + NAD+  (cytosol)

23. 11-methyl-dodecanoyl-ACPmalonyl-[acyl-carrier-protein] C-acyltransferase (decarboxylating), EC 2.3.1.41
   11-methyl-dodecanoyl-ACP + H+ + Malonyl-[acyl-carrier protein] -> 13-methyl-3-oxo-tetra-decanoyl-ACP + acyl carrier protein + CO2  (cytosol)
   Genes: (SAG0125_RS118250 or SAG0125_RS121050) and SAG0125_RS118275

24. 13-methyl-3-oxo-tetra-decanoyl-ACPNADP+ oxidoreductase, EC 1.1.1.100
   13-methyl-3-oxo-tetra-decanoyl-ACP + H+ + NADPH <-> 13-methyl-3-hydroxy-tetra-decanoyl-ACP + NADP+  (cytosol)
   Genes: SAG0125_RS118255 or SAG0125_RS121085

25. 13-methyl-3-hydroxy-tetra-decanoyl-ACP hydro-lyase, EC 4.2.1.59
   13-methyl-3-hydroxy-tetra-decanoyl-ACP -> 13-methyl-trans-tetra-dec-2-enoyl-ACP + H2O  (cytosol)

26. 13-methyl-trans-tetra-dec-2-enoyl-ACPNAD+ oxidoreductase (A-specific), EC 1.3.1.9
   13-methyl-trans-tetra-dec-2-enoyl-ACP + H+ + NADH -> 13-methyl-tetra-decanoyl-ACP + NAD+  (cytosol)

27. 13-methyl-tetra-decanoyl-ACPmalonyl-[acyl-carrier-protein] C-acyltransferase (decarboxylating), EC 2.3.1.41
   13-methyl-tetra-decanoyl-ACP + H+ + Malonyl-[acyl-carrier protein] -> 15-methyl-3-oxo-hexa-decanoyl-ACP + acyl carrier protein + CO2  (cytosol)
   Genes: (SAG0125_RS121050 or SAG0125_RS118250) and SAG0125_RS118275

28. 15-methyl-3-oxo-hexa-decanoyl-ACPNADP+ oxidoreductase, EC 1.1.1.100
   15-methyl-3-oxo-hexa-decanoyl-ACP + H+ + NADPH <-> 15-methyl-3-hydroxy-hexa-decanoyl-ACP + NADP+  (cytosol)
   Genes: SAG0125_RS118255 or SAG0125_RS121085

29. 15-methyl-3-hydroxy-hexa-decanoyl-ACP hydro-lyase, EC 4.2.1.59
   15-methyl-3-hydroxy-hexa-decanoyl-ACP -> 15-methyl-trans-hexa-dec-2-enoyl-ACP + H2O  (cytosol)

30. 15mtpalm2eACP[c][e]:nad[c]P+ oxidoreductase (A-specific), EC 1.3.1.10
   15-methyl-trans-hexa-dec-2-enoyl-ACP + H+ + NADPH -> 15-methyl-hexa-decanoyl-ACP + NADP+  (cytosol)

31. 4-methyl-3-oxo-hexanoyl-ACPmalonyl-[acyl-carrier-protein] C-acyltransferase (decarboxylating), EC 2.3.1.41
   2-methylbutanoyl-ACP,2-methylbutyryl-ACP + H+ + Malonyl-[acyl-carrier protein] -> 4-methyl-3-oxo-hexanoyl-ACP + acyl carrier protein + CO2  (cytosol)
   Genes: (SAG0125_RS118250 or SAG0125_RS121050) and SAG0125_RS118275

32. 4-methyl-3-oxo-hexanoyl-ACPNADP+ oxidoreductase, EC 1.1.1.100
   4-methyl-3-oxo-hexanoyl-ACP + H+ + NADPH <-> 4-methyl-3-hydroxy-hexanoyl-ACP + NADP+  (cytosol)
   Genes: SAG0125_RS121085 or SAG0125_RS118255

33. 4-methyl-3-hydroxy-hexanoyl-ACP hydro-lyase, EC 4.2.1.59
   4-methyl-3-hydroxy-hexanoyl-ACP -> 4-methyl-trans-hex-2-enoyl-ACP + H2O  (cytosol)

34. 4mthex2eACP[c][e]:nad[c]P+ oxidoreductase (A-specific), EC 1.3.1.10
   4-methyl-trans-hex-2-enoyl-ACP + H+ + NADPH -> 4-methyl-hexanoyl-ACP + NADP+  (cytosol)

35. 4-methyl-hexanoyl-ACPmalonyl-[acyl-carrier-protein] C-acyltransferase (decarboxylating), EC 2.3.1.41
   4-methyl-hexanoyl-ACP + H+ + Malonyl-[acyl-carrier protein] -> 6-methyl-3-oxo-octanoyl-ACP + acyl carrier protein + CO2  (cytosol)
   Genes: SAG0125_RS118275 and (SAG0125_RS118250 or SAG0125_RS121050)

36. 6-methyl-3-oxo-octanoyl-ACPNADP+ oxidoreductase, EC 1.1.1.100
   6-methyl-3-oxo-octanoyl-ACP + H+ + NADPH <-> 6-methyl-3-hydroxy-octanoyl-ACP + NADP+  (cytosol)
   Genes: SAG0125_RS118255 or SAG0125_RS121085

37. 6-methyl-3-hydroxy-octanoyl-ACP hydro-lyase, EC 4.2.1.59
   6-methyl-3-hydroxy-octanoyl-ACP -> 6-methyl-trans-oct-2-enoyl-ACP + H2O  (cytosol)

38. 6-methyl-trans-oct-2-enoyl-ACPNAD+ oxidoreductase (A-specific), EC 1.3.1.9
   6-methyl-trans-oct-2-enoyl-ACP + H+ + NADH -> 6-methyl-octanoyl-ACP + NAD+  (cytosol)

39. 6-methyl-octanoyl-ACPmalonyl-[acyl-carrier-protein] C-acyltransferase (decarboxylating), EC 2.3.1.41
   6-methyl-octanoyl-ACP + H+ + Malonyl-[acyl-carrier protein] -> 8-methyl-3-oxo-decanoyl-ACP + acyl carrier protein + CO2  (cytosol)
   Genes: (SAG0125_RS118250 or SAG0125_RS121050) and SAG0125_RS118275

40. 8-methyl-3-oxo-decanoyl-ACPNADP+ oxidoreductase, EC 1.1.1.100
   8-methyl-3-oxo-decanoyl-ACP + H+ + NADPH <-> 8-methyl-3-hydroxy-decanoyl-ACP + NADP+  (cytosol)
   Genes: SAG0125_RS118255 or SAG0125_RS121085

41. 8-methyl-3-hydroxy-decanoyl-ACP hydro-lyase, EC 4.2.1.59
   8-methyl-3-hydroxy-decanoyl-ACP -> 8-methyl-trans-dec-2-enoyl-ACP + H2O  (cytosol)

42. 8-methyl-trans-dec-2-enoyl-ACPNAD+ oxidoreductase (A-specific), EC 1.3.1.9
   8-methyl-trans-dec-2-enoyl-ACP + H+ + NADH -> 8-methyl-decanoyl-ACP + NAD+  (cytosol)

43. 8-methyl-decanoyl-ACPmalonyl-[acyl-carrier-protein] C-acyltransferase (decarboxylating), EC 2.3.1.41
   8-methyl-decanoyl-ACP + H+ + Malonyl-[acyl-carrier protein] -> 10-methyl-3-oxo-dodecanoyl-ACP + acyl carrier protein + CO2  (cytosol)
   Genes: SAG0125_RS118275 and (SAG0125_RS121050 or SAG0125_RS118250)

44. 10-methyl-3-oxo-dodecanoyl-ACPNADP+ oxidoreductase, EC 1.1.1.100
   10-methyl-3-oxo-dodecanoyl-ACP + H+ + NADPH <-> 10-methyl-3-hydroxy-dodecanoyl-ACP + NADP+  (cytosol)
   Genes: SAG0125_RS118255 or SAG0125_RS121085

45. 10-methyl-3-hydroxy-dodecanoyl-ACP hydro-lyase, EC 4.2.1.59
   10-methyl-3-hydroxy-dodecanoyl-ACP -> 10-methyl-trans-dodec-2-enoyl-ACP + H2O  (cytosol)

46. 10mtddec2eACP[c][e]:nad[c]P+ oxidoreductase (A-specific), EC 1.3.1.10
   10-methyl-trans-dodec-2-enoyl-ACP + H+ + NADPH -> 10-methyl-dodecanoyl-ACP + NADP+  (cytosol)

47. 10-methyl-dodecanoyl-ACPmalonyl-[acyl-carrier-protein] C-acyltransferase (decarboxylating), EC 2.3.1.41
   10-methyl-dodecanoyl-ACP + H+ + Malonyl-[acyl-carrier protein] -> 12-methyl-3-oxo-tetra-decanoyl-ACP + acyl carrier protein + CO2  (cytosol)
   Genes: (SAG0125_RS121050 or SAG0125_RS118250) and SAG0125_RS118275

48. 12-methyl-3-oxo-tetra-decanoyl-ACPNADP+ oxidoreductase, EC 1.1.1.100
   12-methyl-3-oxo-tetra-decanoyl-ACP + H+ + NADPH <-> 12-methyl-3-hydroxy-tetra-decanoyl-ACP + NADP+  (cytosol)
   Genes: SAG0125_RS121085 or SAG0125_RS118255

49. 12-methyl-3-hydroxy-tetra-decanoyl-ACP hydro-lyase, EC 4.2.1.59
   12-methyl-3-hydroxy-tetra-decanoyl-ACP -> 12-methyl-trans-tetra-dec-2-enoyl-ACP + H2O  (cytosol)

50. 12-methyl-trans-tetra-dec-2-enoyl-ACPNAD+ oxidoreductase (A-specific), EC 1.3.1.9
   12-methyl-trans-tetra-dec-2-enoyl-ACP + H+ + NADH -> 12-methyl-tetra-decanoyl-ACP + NAD+  (cytosol)

51. 12-methyl-tetra-decanoyl-ACPmalonyl-[acyl-carrier-protein] C-acyltransferase (decarboxylating), EC 2.3.1.41
   12-methyl-tetra-decanoyl-ACP + H+ + Malonyl-[acyl-carrier protein] -> 14-methyl-3-oxo-hexa-decanoyl-ACP + acyl carrier protein + CO2  (cytosol)
   Genes: (SAG0125_RS118250 or SAG0125_RS121050) and SAG0125_RS118275

52. 14-methyl-3-oxo-hexa-decanoyl-ACPNADP+ oxidoreductase, EC 1.1.1.100
   14-methyl-3-oxo-hexa-decanoyl-ACP + H+ + NADPH <-> 14-methyl-3-hydroxy-hexa-decanoyl-ACP + NADP+  (cytosol)
   Genes: SAG0125_RS121085 or SAG0125_RS118255

53. 14-methyl-3-hydroxy-hexa-decanoyl-ACP hydro-lyase, EC 4.2.1.59
   14-methyl-3-hydroxy-hexa-decanoyl-ACP -> 14-methyl-trans-hexa-dec-2-enoyl-ACP + H2O  (cytosol)

54. 14mtpalm2eACP[c][e]:nad[c]P+ oxidoreductase (A-specific), EC 1.3.1.10
   14-methyl-trans-hexa-dec-2-enoyl-ACP + H+ + NADPH -> 14-methyl-hexa-decanoyl-ACP + NADP+  (cytosol)

55. 4-methyl-pentanoyl-ACPmalonyl-[acyl-carrier-protein] C-acyltransferase (decarboxylating), EC 2.3.1.41
   4-methyl-pentanoyl-ACP + H+ + Malonyl-[acyl-carrier protein] -> 6-methyl-3-oxo-heptanoyl-ACP + acyl carrier protein + CO2  (cytosol)
   Genes: (SAG0125_RS121050 or SAG0125_RS118250) and SAG0125_RS118275

56. 6-methyl-3-oxo-heptanoyl-ACPNADP+ oxidoreductase, EC 1.1.1.100
   6-methyl-3-oxo-heptanoyl-ACP + H+ + NADPH <-> 6-methyl-3-hydroxy-heptanoyl-ACP + NADP+  (cytosol)
   Genes: SAG0125_RS118255 or SAG0125_RS121085

57. 6-methyl-heptanoyl-ACPmalonyl-[acyl-carrier-protein] C-acyltransferase (decarboxylating), EC 2.3.1.41
   6-methyl-heptanoyl-ACP + H+ + Malonyl-[acyl-carrier protein] -> 8-methyl-3-oxo-nonanoyl-ACP + acyl carrier protein + CO2  (cytosol)
   Genes: SAG0125_RS118275 and (SAG0125_RS118250 or SAG0125_RS121050)

58. 8-methyl-3-oxo-nonanoyl-ACPNADP+ oxidoreductase, EC 1.1.1.100
   8-methyl-3-oxo-nonanoyl-ACP + H+ + NADPH <-> 8-methyl-3-hydroxy-nonanoyl-ACP + NADP+  (cytosol)
   Genes: SAG0125_RS118255 or SAG0125_RS121085

59. 8-methyl-nonanoyl-ACPmalonyl-[acyl-carrier-protein] C-acyltransferase (decarboxylating), EC 2.3.1.41
   8-methyl-nonanoyl-ACP + H+ + Malonyl-[acyl-carrier protein] -> 10-methyl-3-oxo-undecanoyl-ACP + acyl carrier protein + CO2  (cytosol)
   Genes: SAG0125_RS118275 and (SAG0125_RS121050 or SAG0125_RS118250)

60. 10-methyl-3-oxo-undecanoyl-ACPNADP+ oxidoreductase, EC 1.1.1.100
   10-methyl-3-oxo-undecanoyl-ACP + H+ + NADPH <-> 10-methyl-3-hydroxy-undecanoyl-ACP + NADP+  (cytosol)
   Genes: SAG0125_RS121085 or SAG0125_RS118255

61. 3-hydroxyacyl-CoA dehydratase (3-hydroxyisobutyryl-CoA), EC 4.2.1.17
   2-Methylprop-2-enoyl-CoA + H2O -> (S)-3-Hydroxyisobutyryl-CoA  (cytosol)
   Genes: WP_000667368.1

62. 2-Methylprop-2-enoyl-CoA (2-Methylbut-2-enoyl-CoA), EC 4.2.1.17
   2-methylcrotonoyl-CoA(4-) + H2O <-> (2S,3S)-3-hydroxy-2-methylbutanoyl-CoA(4-)  (cytosol)
   Genes: WP_000667368.1

63. 3-hydroxyacyl-CoA dehydrogenase (2-Methylacetoacetyl-CoA), EC 1.1.1.35
   (2S,3S)-3-hydroxy-2-methylbutanoyl-CoA(4-) + NAD+ <-> 2-methylacetoacetyl-CoA(4-) + H+ + NADH  (cytosol)
   Genes: (SAG0125_RS120365 and unknown gene) or SAG0125_RS120365

64. Fatty-Acid- Coenzyme A Ligase (Tetradecanoate), EC 6.2.1.3
   ATP + CoA + tetradecanoate (n-C14:0) -> AMP + Diphosphate + Tetradecanoyl-CoA (n-C14:0CoA)  (cytosol)
   Genes: SAG0125_RS120785 or QOR44_RS02590 [WP_000894050.1]

65. C160 Fatty Acid Activation, EC 6.2.1.3
   ATP + CoA + Hexadecanoate (n-C16:0) -> AMP + Palmitoyl-CoA (n-C16:0CoA) + Diphosphate  (cytosol)
   Genes: SAG0125_RS120785 or QOR44_RS02590 [WP_000894050.1]

66. Fatty-Acid- Coenzyme A Ligase (Hexadecenoate)
   ATP + CoA + Hexadecenoate (n-C16:1) <-> AMP + Hexadecenoyl-CoA (n-C16:1CoA) + Diphosphate  (cytosol)
   Genes: SAG0125_RS120785 or QOR44_RS02590 [WP_000894050.1]

67. C180 Fatty Acid Activation, EC 6.2.1.3
   ATP + CoA + octadecanoate (n-C18:0) -> AMP + Diphosphate + Stearoyl-CoA (n-C18:0CoA)  (cytosol)
   Genes: QOR44_RS02590 [WP_000894050.1] or SAG0125_RS120785

68. C181 Fatty Acid Activation, EC 6.2.1.3
   ATP + CoA + octadecenoate (n-C18:1) -> AMP + Octadecenoyl-CoA (n-C18:1CoA) + Diphosphate  (cytosol)
   Genes: SAG0125_RS120785 or QOR44_RS02590 [WP_000894050.1]

69. fatty-acid--CoA ligase (ANTEISO15), EC 6.2.1.3
   ATP + CoA + Fatty acid (Anteiso-C15:0) <-> fa4coa,Anteiso-C15:0 CoA Anteisopentadecanoyl-CoA + AMP + Diphosphate  (cytosol)
   Genes: QOR44_RS02590 [WP_000894050.1] or SAG0125_RS120785

70. fatty-acid--CoA ligase (ANTEISO17), EC 6.2.1.3
   ATP + CoA + Fatty acid (Anteiso-C17:0) <-> fa12coa,Anteiso-C17:0 CoA Anteisoheptadecanoyl-CoA + AMP + Diphosphate  (cytosol)
   Genes: QOR44_RS02590 [WP_000894050.1] or SAG0125_RS120785

71. fatty-acid--CoA ligase (ISO14), EC 6.2.1.3
   ATP + CoA + Fatty acid (Iso-C14:0) <-> AMP + fa1coa,Iso-C14:0 CoA Isotetradecanoyl-CoA + Diphosphate  (cytosol)
   Genes: SAG0125_RS120785 or QOR44_RS02590 [WP_000894050.1]

72. fatty-acid--CoA ligase (ISO15), EC 6.2.1.3
   ATP + CoA + Fatty acid (Iso-C15:0) <-> AMP + fa3coa,Iso-C15:0 CoA Isopentadecanoyl-CoA + Diphosphate  (cytosol)
   Genes: SAG0125_RS120785 or QOR44_RS02590 [WP_000894050.1]

73. fatty-acid--CoA ligase (ISO16), EC 6.2.1.3
   ATP + CoA + Fatty acid (iso-C16:0) <-> AMP + fa6coa,Iso-C16:0 CoA Isohexadecanoyl-CoA + Diphosphate  (cytosol)
   Genes: SAG0125_RS120785 or QOR44_RS02590 [WP_000894050.1]

74. fatty-acid--CoA ligase (ISO17), EC 6.2.1.3
   ATP + CoA + Fatty acid (Iso-C17:0) <-> AMP + fa11coa, Iso-C17:0 CoA Isoheptadecanoyl-CoA + Diphosphate  (cytosol)
   Genes: SAG0125_RS120785 or QOR44_RS02590 [WP_000894050.1]

75. 3-hydroxyacyl-CoA dehydrogenase (acetoacetyl-CoA), EC 1.1.1.35
   Acetoacetyl-CoA + H+ + NADH <-> (S)-3-hydroxybutanoyl-CoA(4-) + NAD+  (cytosol)
   Genes: (unknown gene and SAG0125_RS120365) or SAG0125_RS120365

76. 3-hydroxyacyl-CoA dehydratase (3-hydroxybutanoyl-CoA), EC 4.2.1.17
   (S)-3-hydroxybutanoyl-CoA(4-) <-> crotonoyl-CoA(4-) + H2O  (cytosol)
   Genes: WP_000667368.1

77. 3-hydroxyacyl-CoA dehydrogenase (3-oxohexanoyl-CoA), EC 1.1.1.35
   3-Oxohexanoyl-CoA + H+ + NADH <-> (S)-3-Hydroxyhexanoyl-CoA + NAD+  (cytosol)
   Genes: (SAG0125_RS120365 and unknown gene) or SAG0125_RS120365

78. 3-hydroxyacyl-CoA dehydrogenase (3-oxooctanoyl-CoA), EC 1.1.1.35
   3-Oxooctanoyl-CoA + H+ + NADH <-> (S)-3-Hydroxyoctanoyl-CoA + NAD+  (cytosol)
   Genes: (SAG0125_RS120365 and unknown gene) or SAG0125_RS120365

79. 3-hydroxyacyl-CoA dehydratase (3-hydroxyoctanoyl-CoA), EC 4.2.1.17
   (S)-3-Hydroxyoctanoyl-CoA <-> H2O + trans-Oct-2-enoyl-CoA  (cytosol)
   Genes: WP_000667368.1

80. 3-hydroxyacyl-CoA dehydrogenase (3-oxodecanoyl-CoA), EC 1.1.1.35
   3-Oxodecanoyl-CoA + H+ + NADH <-> (S)-3-Hydroxydecanoyl-CoA + NAD+  (cytosol)
   Genes: (unknown gene and SAG0125_RS120365) or SAG0125_RS120365

81. 3-hydroxyacyl-CoA dehydratase (3-hydroxydecanoyl-CoA), EC 4.2.1.17
   (S)-3-Hydroxydecanoyl-CoA <-> trans-Dec-2-enoyl-CoA + H2O  (cytosol)
   Genes: WP_000667368.1

82. 3-hydroxyacyl-CoA dehydrogenase (3-oxododecanoyl-CoA), EC 1.1.1.35
   3-Oxododecanoyl-CoA + H+ + NADH <-> (S)-3-Hydroxydodecanoyl-CoA + NAD+  (cytosol)
   Genes: (SAG0125_RS120365 and unknown gene) or SAG0125_RS120365

83. 3-hydroxyacyl-CoA dehydratase (3-hydroxydodecanoyl-CoA), EC 4.2.1.17
   (S)-3-Hydroxydodecanoyl-CoA <-> trans-Dodec-2-enoyl-CoA + H2O  (cytosol)
   Genes: WP_000667368.1

84. 3-hydroxyacyl-CoA dehydrogenase (3-oxotetradecanoyl-CoA), EC 1.1.1.35
   3-Oxotetradecanoyl-CoA + H+ + NADH <-> (S)-3-Hydroxytetradecanoyl-CoA + NAD+  (cytosol)
   Genes: (unknown gene and SAG0125_RS120365) or SAG0125_RS120365

85. 3-hydroxyacyl-CoA dehydratase (3-hydroxytetradecanoyl-CoA), EC 4.2.1.17
   (S)-3-Hydroxytetradecanoyl-CoA <-> H2O + trans-Tetradec-2-enoyl-CoA  (cytosol)
   Genes: WP_000667368.1

86. 3-hydroxyacyl-CoA dehydrogenase (3-oxohexadecanoyl-CoA), EC 1.1.1.35
   3-oxopalmitoyl-CoA(4-) + H+ + NADH <-> (S)-3-Hydroxyhexadecanoyl-CoA + NAD+  (cytosol)
   Genes: (SAG0125_RS120365 and unknown gene) or SAG0125_RS120365

87. 3-hydroxyacyl-CoA dehydratase (3-hydroxyhexadecanoyl-CoA), EC 4.2.1.17
   (S)-3-Hydroxyhexadecanoyl-CoA <-> H2O + trans-Hexadec-2-enoyl-CoA  (cytosol)
   Genes: WP_000667368.1

88. 3-hydroxyadipyl-CoA dehydrogenase (NADH), EC 1.1.1.35
   (3S)-3-Hydroxyadipyl-CoA + NAD+ -> H+ + NADH + 3-Oxoadipyl-CoA  (cytosol)
   Genes: (unknown gene and SAG0125_RS120365) or SAG0125_RS120365

89. beta-ketoacyl-ACP synthase, EC 2.3.1.41
   Acetyl-ACP + H+ + Malonyl-[acyl-carrier protein] -> acyl carrier protein + Acetoacetyl-ACP + CO2  (cytosol)
   Genes: SAG0125_RS118275 and (SAG0125_RS118250 or SAG0125_RS121050)

90. 3-oxoacyl-[acyl-carrier-protein] reductase (n-C4:0), EC 1.1.1.100
   Acetoacetyl-ACP + H+ + NADPH <-> (3R)-3-Hydroxyacyl-[acyl-carrier protein] + NADP+  (cytosol)
   Genes: SAG0125_RS121085 or SAG0125_RS118255

91. 3-hydroxyacyl-[acyl-carrier-protein] dehydratase (n-C4:0), EC 4.2.1.59
   (3R)-3-Hydroxyacyl-[acyl-carrier protein] -> But-2-enoyl-[acyl-carrier protein] + H2O  (cytosol)

92. enoyl-[acyl-carrier-protein] reductase (NADH) (n-C4:0), EC 1.3.1.9
   But-2-enoyl-[acyl-carrier protein] + H+ + NADH -> Butyryl-ACP (n-C4:0ACP) + NAD+  (cytosol)

93. 3-oxoacyl-[acyl-carrier-protein] synthase (n-C6:0), EC 2.3.1.41
   Butyryl-ACP (n-C4:0ACP) + H+ + Malonyl-[acyl-carrier protein] -> 3-Oxohexanoyl-[acyl-carrier protein] + acyl carrier protein + CO2  (cytosol)
   Genes: SAG0125_RS118275 and (SAG0125_RS121050 or SAG0125_RS118250)

94. 3-oxoacyl-[acyl-carrier-protein] reductase (n-C6:0), EC 1.1.1.100
   3-Oxohexanoyl-[acyl-carrier protein] + H+ + NADPH <-> (R)-3-Hydroxyhexanoyl-[acyl-carrier protein] + NADP+  (cytosol)
   Genes: SAG0125_RS118255 or SAG0125_RS121085

95. 3-hydroxyacyl-[acyl-carrier-protein] dehydratase (n-C6:0), EC 4.2.1.59
   (R)-3-Hydroxyhexanoyl-[acyl-carrier protein] -> H2O + trans-Hex-2-enoyl-[acyl-carrier protein]  (cytosol)

96. enoyl-[acyl-carrier-protein] reductase (NADH) (n-C6:0), EC 1.3.1.9
   H+ + NADH + trans-Hex-2-enoyl-[acyl-carrier protein] -> Hexanoyl-ACP (n-C6:0ACP) + NAD+  (cytosol)

97. 3-oxoacyl-[acyl-carrier-protein] synthase (n-C8:0), EC 2.3.1.41
   H+ + Hexanoyl-ACP (n-C6:0ACP) + Malonyl-[acyl-carrier protein] -> 3-Oxooctanoyl-[acyl-carrier protein] + acyl carrier protein + CO2  (cytosol)
   Genes: SAG0125_RS118275 and (SAG0125_RS118250 or SAG0125_RS121050)

98. 3-oxoacyl-[acyl-carrier-protein] reductase (n-C8:0), EC 1.1.1.100
   3-Oxooctanoyl-[acyl-carrier protein] + H+ + NADPH <-> (R)-3-Hydroxyoctanoyl-[acyl-carrier protein] + NADP+  (cytosol)
   Genes: SAG0125_RS121085 or SAG0125_RS118255

99. 3-hydroxyacyl-[acyl-carrier-protein] dehydratase (n-C8:0), EC 4.2.1.59
   (R)-3-Hydroxyoctanoyl-[acyl-carrier protein] -> H2O + trans-Oct-2-enoyl-[acyl-carrier protein]  (cytosol)

100. enoyl-[acyl-carrier-protein] reductase (NADH) (n-C8:0), EC 1.3.1.9
   H+ + NADH + trans-Oct-2-enoyl-[acyl-carrier protein] -> NAD+ + Octanoyl-ACP (n-C8:0ACP)  (cytosol)

101. 3-oxoacyl-[acyl-carrier-protein] synthase (n-C10:0), EC 2.3.1.41
   H+ + Malonyl-[acyl-carrier protein] + Octanoyl-ACP (n-C8:0ACP) -> 3-Oxodecanoyl-[acyl-carrier protein] + acyl carrier protein + CO2  (cytosol)
   Genes: (SAG0125_RS118250 or SAG0125_RS121050) and SAG0125_RS118275

102. 3-oxoacyl-[acyl-carrier-protein] reductase (n-C10:0), EC 1.1.1.100
   3-Oxodecanoyl-[acyl-carrier protein] + H+ + NADPH <-> (R)-3-Hydroxydecanoyl-[acyl-carrier protein] + NADP+  (cytosol)
   Genes: SAG0125_RS121085 or SAG0125_RS118255

103. 3-hydroxyacyl-[acyl-carrier-protein] dehydratase (n-C10:0), EC 4.2.1.59
   (R)-3-Hydroxydecanoyl-[acyl-carrier protein] -> H2O + trans-Dec-2-enoyl-[acyl-carrier protein]  (cytosol)

104. enoyl-[acyl-carrier-protein] reductase (NADH) (n-C10:0), EC 1.3.1.9
   H+ + NADH + trans-Dec-2-enoyl-[acyl-carrier protein] -> Decanoyl-ACP (n-C10:0ACP) + NAD+  (cytosol)

105. 3-oxoacyl-[acyl-carrier-protein] synthase (n-C12:0), EC 2.3.1.41
   Decanoyl-ACP (n-C10:0ACP) + H+ + Malonyl-[acyl-carrier protein] -> 3-Oxododecanoyl-[acyl-carrier protein] + acyl carrier protein + CO2  (cytosol)
   Genes: (SAG0125_RS118250 or SAG0125_RS121050) and SAG0125_RS118275

106. 3-oxoacyl-[acyl-carrier-protein] reductase (n-C12:0), EC 1.1.1.100
   3-Oxododecanoyl-[acyl-carrier protein] + H+ + NADPH <-> (R)-3-Hydroxydodecanoyl-[acyl-carrier protein] + NADP+  (cytosol)
   Genes: SAG0125_RS121085 or SAG0125_RS118255

107. 3-hydroxyacyl-[acyl-carrier-protein] dehydratase (n-C12:0), EC 4.2.1.59
   (R)-3-Hydroxydodecanoyl-[acyl-carrier protein] -> H2O + trans-Dodec-2-enoyl-[acyl-carrier protein]  (cytosol)

108. enoyl-[acyl-carrier-protein] reductase (NADH) (n-C12:0), EC 1.3.1.9
   H+ + NADH + trans-Dodec-2-enoyl-[acyl-carrier protein] -> Dodecanoyl-ACP (n-C12:0ACP) + NAD+  (cytosol)

109. 3-oxoacyl-[acyl-carrier-protein] synthase (n-C14:0), EC 2.3.1.41
   Dodecanoyl-ACP (n-C12:0ACP) + H+ + Malonyl-[acyl-carrier protein] -> 3-Oxotetradecanoyl-[acyl-carrier protein] + acyl carrier protein + CO2  (cytosol)
   Genes: SAG0125_RS118275 and (SAG0125_RS118250 or SAG0125_RS121050)

110. 3-oxoacyl-[acyl-carrier-protein] reductase (n-C14:0), EC 1.1.1.100
   3-Oxotetradecanoyl-[acyl-carrier protein] + H+ + NADPH <-> (R)-3-Hydroxytetradecanoyl-[acyl-carrier protein] + NADP+  (cytosol)
   Genes: SAG0125_RS118255 or SAG0125_RS121085

111. 3-hydroxyacyl-[acyl-carrier-protein] dehydratase (n-C14:0), EC 4.2.1.59
   (R)-3-Hydroxytetradecanoyl-[acyl-carrier protein] -> H2O + trans-Tetradec-2-enoyl-[acyl-carrier protein]  (cytosol)

112. enoyl-[acyl-carrier-protein] reductase (NADH) (n-C14:0), EC 1.3.1.9
   H+ + NADH + trans-Tetradec-2-enoyl-[acyl-carrier protein] -> Myristoyl-ACP (n-C14:0ACP) + NAD+  (cytosol)

113. 3-oxoacyl-[acyl-carrier-protein] synthase (n-C16:0), EC 2.3.1.41
   H+ + Malonyl-[acyl-carrier protein] + Myristoyl-ACP (n-C14:0ACP) -> 3-Oxohexadecanoyl-[acyl-carrier protein] + acyl carrier protein + CO2  (cytosol)
   Genes: (SAG0125_RS118250 or SAG0125_RS121050) and SAG0125_RS118275

114. 3-oxoacyl-[acyl-carrier-protein] reductase (n-C16:0), EC 1.1.1.100
   3-Oxohexadecanoyl-[acyl-carrier protein] + H+ + NADPH <-> R-3-hydroxypalmitoyl-[acyl-carrier protein] + NADP+  (cytosol)
   Genes: SAG0125_RS121085 or SAG0125_RS118255

115. 3-hydroxyacyl-[acyl-carrier-protein] dehydratase (n-C16:0), EC 4.2.1.59
   R-3-hydroxypalmitoyl-[acyl-carrier protein] -> H2O + trans-Hexadec-2-enoyl-[acyl-carrier protein]  (cytosol)

116. enoyl-[acyl-carrier-protein] reductase (NADH) (n-C16:0), EC 1.3.1.9
   H+ + NADH + trans-Hexadec-2-enoyl-[acyl-carrier protein] -> NAD+ + Palmitoyl-ACP (n-C16:0ACP)  (cytosol)

117. 3-oxoacyl-[acyl-carrier-protein] synthase (n-C18:0), EC 2.3.1.41
   H+ + Malonyl-[acyl-carrier protein] + Palmitoyl-ACP (n-C16:0ACP) -> 3-Oxooctadecanoyl-[acyl-carrier protein] + acyl carrier protein + CO2  (cytosol)
   Genes: SAG0125_RS118275 and (SAG0125_RS118250 or SAG0125_RS121050)

118. 3-oxoacyl-[acyl-carrier-protein] reductase (n-C18:0), EC 1.1.1.100
   3-Oxooctadecanoyl-[acyl-carrier protein] + H+ + NADPH <-> (R)-3-Hydroxyoctadecanoyl-[acyl-carrier protein] + NADP+  (cytosol)
   Genes: SAG0125_RS118255 or SAG0125_RS121085

119. 3-hydroxyacyl-[acyl-carrier-protein] dehydratase (n-C18:0), EC 4.2.1.59
   (R)-3-Hydroxyoctadecanoyl-[acyl-carrier protein] -> H2O + trans-octadec-2-enoyl-[acyl-carrier protein]  (cytosol)

120. enoyl-[acyl-carrier-protein] reductase (NADH) (n-C18:0), EC 1.3.1.9
   H+ + NADH + trans-octadec-2-enoyl-[acyl-carrier protein] -> NAD+ + Octadecanoyl-ACP (n-C18:0ACP)  (cytosol)

Genes: SAG0125_RS121085, SAG0125_RS118255, SAG0125_RS118250, SAG0125_RS121050, SAG0125_RS118275, WP_000667368.1, SAG0125_RS120785, QOR44_RS02590, SAG0125_RS120365

Subsystem: Fatty acid synthesis